C_beijerinckii_791 (DriesClose/Validation-PaRMMoSaHN): PWY1ZNC-1
Organism: an organism or community that the file does not name
3 reactions and 3 genes.

1. ATP:sulfate adenylyltransferase, EC 2.7.7.4
   ATP + Sulfate ⇌ PPi + APS  (cytosol)
   Genes: HFBJIN_21290 and HFBJIN_21295

2. ATP:selenate adenylyltransferase, EC 2.7.7.4
   ATP + Selenate → PPi + H+ + Adenylylselenate  (cytosol)
   Genes: HFBJIN_21290 and HFBJIN_21295

3. sulphite reductase, EC 1.8.7.1
   6 H+ + Sulfite + 6 Reducedferredoxin → 3 H2O + H2S + 6 Oxidizedferredoxin  (cytosol)
   Genes: HFBJIN_04625

Genes: HFBJIN_21290, HFBJIN_21295, HFBJIN_04625